One subsystem of Path2Models BMID000000140356, a genome-scale metabolic model of Azospirillum lipoferum (strain 4B): 11 reactions and 19 genes.
The model assigns no subsystems; reactions are grouped by the KEGG pathway of their KEGG reaction, so a group may be only a fragment of its pathway. Arrows are two-way because the pipeline did not curate directions.

1. R07890, EC 1.1.1.211, 1.1.1.35
   H(+) + NADH(2-) + OPC8-3-ketoacyl-CoA ⇌ OPC8-3-hydroxyacyl-CoA + NAD(+)  (intracellular)
   Genes: MetaCyc_GJAA_5747_MONOMER or MetaCyc_GJAA_5974_MONOMER or MetaCyc_GJAA_5325_MONOMER or MetaCyc_GJAA_5054_MONOMER or MetaCyc_GJAA_2572_MONOMER

2. R07889, EC 4.2.1.17, 4.2.1.74
   H2O + OPC8-trans-2-enoyl-CoA ⇌ OPC8-3-hydroxyacyl-CoA  (intracellular)
   Genes: MetaCyc_GJAA_5054_MONOMER or MetaCyc_GJAA_2983_MONOMER or MetaCyc_GJAA_3495_MONOMER or MetaCyc_GJAA_3548_MONOMER or MetaCyc_GJAA_1036_MONOMER or MetaCyc_GJAA_1678_MONOMER or MetaCyc_GJAA_1683_MONOMER or MetaCyc_GJAA_2553_MONOMER

3. R07894, EC 1.1.1.211, 1.1.1.35
   H(+) + NADH(2-) + OPC6-3-ketoacyl-CoA ⇌ OPC6-3-hydroxyacyl-CoA + NAD(+)  (intracellular)
   Genes: MetaCyc_GJAA_5747_MONOMER or MetaCyc_GJAA_5974_MONOMER or MetaCyc_GJAA_5325_MONOMER or MetaCyc_GJAA_5054_MONOMER or MetaCyc_GJAA_2572_MONOMER

4. R07893, EC 4.2.1.17, 4.2.1.74
   H2O + OPC6-trans-2-enoyl-CoA ⇌ OPC6-3-hydroxyacyl-CoA  (intracellular)
   Genes: MetaCyc_GJAA_5054_MONOMER or MetaCyc_GJAA_2983_MONOMER or MetaCyc_GJAA_3495_MONOMER or MetaCyc_GJAA_3548_MONOMER or MetaCyc_GJAA_1036_MONOMER or MetaCyc_GJAA_1678_MONOMER or MetaCyc_GJAA_1683_MONOMER or MetaCyc_GJAA_2553_MONOMER

5. R07898, EC 1.1.1.211, 1.1.1.35
   H(+) + NADH(2-) + OPC4-3-ketoacyl-CoA ⇌ OPC4-3-hydroxyacyl-CoA + NAD(+)  (intracellular)
   Genes: MetaCyc_GJAA_5747_MONOMER or MetaCyc_GJAA_5974_MONOMER or MetaCyc_GJAA_5325_MONOMER or MetaCyc_GJAA_5054_MONOMER or MetaCyc_GJAA_2572_MONOMER

6. R07897, EC 4.2.1.17, 4.2.1.74
   H2O + OPC4-trans-2-enoyl-CoA ⇌ OPC4-3-hydroxyacyl-CoA  (intracellular)
   Genes: MetaCyc_GJAA_5054_MONOMER or MetaCyc_GJAA_2983_MONOMER or MetaCyc_GJAA_3495_MONOMER or MetaCyc_GJAA_3548_MONOMER or MetaCyc_GJAA_1036_MONOMER or MetaCyc_GJAA_1678_MONOMER or MetaCyc_GJAA_1683_MONOMER or MetaCyc_GJAA_2553_MONOMER

7. R07891, EC 2.3.1.16
   CoA + OPC8-3-ketoacyl-CoA ⇌ acetyl-CoA(4-) + OPC6-CoA  (intracellular)
   Genes: MetaCyc_GJAA_5105_MONOMER or MetaCyc_GJAA_5323_MONOMER or MetaCyc_GJAA_4850_MONOMER or MetaCyc_GJAA_3547_MONOMER

8. R07895, EC 2.3.1.16
   CoA + OPC6-3-ketoacyl-CoA ⇌ acetyl-CoA(4-) + OPC4-CoA  (intracellular)
   Genes: MetaCyc_GJAA_5105_MONOMER or MetaCyc_GJAA_5323_MONOMER or MetaCyc_GJAA_4850_MONOMER or MetaCyc_GJAA_3547_MONOMER

9. R07899, EC 2.3.1.16
   CoA + OPC4-3-ketoacyl-CoA ⇌ acetyl-CoA(4-) + jasmonoyl-CoA  (intracellular)
   Genes: MetaCyc_GJAA_5105_MONOMER or MetaCyc_GJAA_5323_MONOMER or MetaCyc_GJAA_4850_MONOMER or MetaCyc_GJAA_3547_MONOMER

10. R07902, EC 3.1.2.20, 3.2.1.-
   H2O + jasmonoyl-CoA ⇌ H(+) + CoA + (+)-7-iso-jasmonate  (intracellular)
   Genes: MetaCyc_GJAA_767_MONOMER or MetaCyc_GJAA_1527_MONOMER

11. R07859, EC 3.1.1.4
   alpha-linolenate + 1-acylglycerophosphocholine ⇌ a 1,2-diacyl-sn-glycero-3-phosphocholine + H2O  (intracellular)
   Genes: MetaCyc_GJAA_4952_MONOMER

Subsystem: alpha-Linolenic acid metabolism